Pathway: Folate biosynthesis - Bifidobacterium animalis subsp. lactis Bl12
KEGG pathway bani00790
Organism: Bifidobacterium animalis subsp. lactis Bl12 (Prokaryotes > Bacteria > Actinomycetota > Bifidobacterium)
The steps and any description are KEGG's general ones. This genome's genes are matched to them by orthology.
Class: Metabolism > Metabolism of cofactors and vitamins

Reactions
- 7,8-Dihydroneopterin => 6-(Hydroxymethyl)-7,8-dihydropterin. 7,8-Dihydroneopterin <=> Glycolaldehyde + 6-(Hydroxymethyl)-7,8-dihydropterin (R03504, EC 4.1.2.25). Catalysed by dihydroneopterin aldolase / 2-amino-4-hydroxy-6-hydroxymethyldihydropteridine diphosphokinase: BL12_02520.
- 6-(Hydroxymethyl)-7,8-dihydropterin => 6-Hydroxymethyl-7,8-dihydropterin diphosphate. ATP + 6-(Hydroxymethyl)-7,8-dihydropterin <=> AMP + 6-Hydroxymethyl-7,8-dihydropterin diphosphate (R03503, EC 2.7.6.3). Catalysed by dihydroneopterin aldolase / 2-amino-4-hydroxy-6-hydroxymethyldihydropteridine diphosphokinase: BL12_02520.
- Dihydropteroate => Dihydrofolate. ATP + Dihydropteroate + L-Glutamate <=> ADP + Orthophosphate + Dihydrofolate (R02237, EC 6.3.2.12, 6.3.2.17). Catalysed by dihydrofolate synthase / folylpolyglutamate synthase: BL12_05855.
- Dihydrofolate <=> Tetrahydrofolate. Tetrahydrofolate + NAD+ <=> Dihydrofolate + NADH + H+ (R00936, EC 1.5.1.3). Catalysed by dihydrofolate reductase: BL12_02310.
- Dihydrofolate <=> Tetrahydrofolate. Tetrahydrofolate + NADP+ <=> Dihydrofolate + NADPH + H+ (R00939, EC 1.5.1.3). Catalysed by dihydrofolate reductase: BL12_02310.
- Dihydrofolate <=> Folate. Dihydrofolate + NAD+ <=> Folate + NADH + H+ (R02235, EC 1.5.1.3). Catalysed by dihydrofolate reductase: BL12_02310.
- Folate => Tetrahydrofolate. Tetrahydrofolate + 2 NAD+ <=> Folate + 2 NADH + 2 H+ (R00937, EC 1.5.1.3). Catalysed by dihydrofolate reductase: BL12_02310.
- Tetrahydrofolate <=> THF-L-glutamate. ATP + Tetrahydrofolate + L-Glutamate <=> ADP + Orthophosphate + THF-L-glutamate (R00942, EC 6.3.2.17). Catalysed by dihydrofolate synthase / folylpolyglutamate synthase: BL12_05855.
- Folate => Tetrahydrofolate. Tetrahydrofolate + 2 NADP+ <=> Folate + 2 NADPH + 2 H+ (R00940, EC 1.5.1.3). Catalysed by dihydrofolate reductase: BL12_02310.
- Dihydrofolate <=> Folate. Dihydrofolate + NADP+ <=> Folate + NADPH + H+ (R02236, EC 1.5.1.3). Catalysed by dihydrofolate reductase: BL12_02310.
- 7,8-Dihydrobiopterin => Tetrahydrobiopterin. Tetrahydrobiopterin + NADP+ <=> 7,8-Dihydrobiopterin + NADPH + H+ (R11765, EC 1.5.1.3). Catalysed by dihydrofolate reductase: BL12_02310.
- Chorismate => 4-Amino-4-deoxychorismate. Chorismate + L-Glutamine <=> 4-Amino-4-deoxychorismate + L-Glutamate (R01716, EC 2.6.1.85). Catalysed by para-aminobenzoate synthetase component II: BL12_00415.
- THF-polyglutamate <=> THF-polyglutamate. ATP + THF-polyglutamate(n) + L-Glutamate <=> ADP + Orthophosphate + THF-polyglutamate(n+1) (R04241, EC 6.3.2.17). Catalysed by dihydrofolate synthase / folylpolyglutamate synthase: BL12_05855.
